Ascorbate and aldarate metabolism in Escherichia coli 2862600
Subsystem of AGORA2 Escherichia coli 2862600, a genome-scale metabolic model of Escherichia coli 2862600, version 2.01. It holds 7 reactions and 12 genes.

1. 2-Dehydro-3-deoxy-L-arabinonate hydro-lyase, EC 4.2.1.43
   2-Dehydro-3-deoxy-L-pentonate => 2,5-Dioxopentanoate + H2O  (cytosol)
   Genes: EC2862600_RS12175 or WP_000048190.1

2. L-ascorbate 6-phosphate lactonase, EC 3.1.1.-
   L-ascorbate-6-phosphate + H2O => 3-keto-L-gulonate-6-phosphate + H+  (cytosol)
   Genes: EC2862600_RS24385

3. galactarate dehydratase, EC 4.2.1.42
   D-Galactarate => 5-Dehydro-4-deoxy-D-glucarate + H2O  (cytosol)
   Genes: EC2862600_RS18815 or (WP_001400580.1 or EC2862600_RS12115 or EC2862600_RS22175 or WP_001226588.1)

4. 5-dehydro-4-deoxyglucarate aldolase, EC 4.1.2.20
   5-Dehydro-4-deoxy-D-glucarate => 2-Hydroxy-3-oxopropanoate + Pyruvate  (cytosol)
   Genes: EC2862600_RS18805

5. 2-dehydro-3-deoxyglucarate aldolase (EC 4.1.2.20)
   2-Hydroxy-3-oxopropanoate + Pyruvate <=> 2-Dehydro-3-deoxy-D-glucarate  (cytosol)
   Genes: EC2862600_RS18805

6. glucarate dehydratase, EC 4.2.1.40
   D-glucarate(2-) => 5-Dehydro-4-deoxy-D-glucarate + H2O  (cytosol)
   Genes: WP_000098248.1 or WP_000211764.1 or EC2862600_RS15975

7. D-glucarate hydro-lyase, EC 4.2.1.40
   D-glucarate(2-) => 2-Dehydro-3-deoxy-D-glucarate + H2O  (cytosol)
   Genes: WP_000098248.1 or WP_000211764.1 or EC2862600_RS15975